A KEGG organism pathway
Organism: Luteolibacter sp. Populi (Prokaryotes > Bacteria > Verrucomicrobiota > Luteolibacter)
Projected from a reference pathway through KEGG orthologs, so not all of it need apply to this organism.
Only part of this genome's gene assignments is listed here.

## Reactions
* D-Glucose 1-phosphate => dTDP-glucose. dTTP + D-Glucose 1-phosphate <=> Diphosphate + dTDP-glucose (R02328, EC 2.7.7.24). Catalysed by glucose-1-phosphate thymidylyltransferase: rfbA (ABWK72_19345).

Name of this pathway: Polyketide sugar unit biosynthesis - Luteolibacter sp. Populi
KEGG pathway lup00523
Class: Metabolism > Metabolism of terpenoids and polyketides
